Cecum.out.p_ctg.gfa.seq.fa.len.circular.fa.045 (ParkinsonLab/ChickenGIT_modeling): PWY-8328
Organism: an organism or community that the file does not name
3 reactions.

1. Acetate:CoA ligase (AMP-forming) (rxn00175_c0), EC 6.2.1.1
   ATP + CoA + Acetate => PPi + H+ + AMP + Acetyl-CoA  (cytosol)
   KEGG R00235; MetaNetX MNXR95413

2. ATP:acetate adenylyltransferase (rxn00226_c0), EC 6.2.1.1
   ATP + Acetate => PPi + Acetyl adenylate  (cytosol)
   KEGG R00316; MetaNetX MNXR105307

3. acetyl adenylate:CoA acetyltransferase (rxn00176_c0), EC 6.2.1.1
   CoA + Acetyl adenylate => H+ + AMP + Acetyl-CoA  (cytosol)
   KEGG R00236; MetaNetX MNXR105304